A KEGG organism pathway
Organism: Secondary endosymbiont of Ctenarytaina eucalypti (Prokaryotes > Bacteria > Enterobacteria > unclassified aphid symbionts)
Projected from a reference pathway through KEGG orthologs, so not all of it need apply to this organism.

[Reactions]
  N-Acetylornithine => L-Ornithine. N-Acetylornithine + H2O <=> Acetate + L-Ornithine (R00669, EC 3.5.1.16). Catalysed by acetylornithine deacetylase: A359_00590.
  L-Aspartate => 4-Phospho-L-aspartate. ATP + L-Aspartate <=> ADP + 4-Phospho-L-aspartate (R00480, EC 2.7.2.4). Catalysed by aspartate kinase: A359_05700.
  4-Phospho-L-aspartate => L-Aspartate 4-semialdehyde. L-Aspartate 4-semialdehyde + Orthophosphate + NADP+ <=> 4-Phospho-L-aspartate + NADPH + H+ (R02291, EC 1.2.1.11). Catalysed by aspartate-semialdehyde dehydrogenase: A359_04410.
  2-Oxoglutarate => Succinyl-CoA. 2-Oxoglutarate + CoA + NAD+ <=> Succinyl-CoA + CO2 + NADH + H+ (R08549, EC 1.2.1.105). Catalysed by 2-oxoglutarate dehydrogenase E1 component: A359_00670; dihydrolipoyl dehydrogenase: A359_05660; 2-oxoglutarate dehydrogenase E2 component (dihydrolipoamide succinyltransferase): A359_00680.
  2-Oxoadipate => Glutaryl-CoA. 2-Oxoadipate + CoA + NAD+ <=> Glutaryl-CoA + CO2 + NADH + H+ (R01933, EC 1.2.1.-). Catalysed by dihydrolipoyl dehydrogenase: A359_05660; 2-oxoglutarate dehydrogenase E2 component (dihydrolipoamide succinyltransferase): A359_00680.
  Pyruvate => Acetyl-CoA. Pyruvate + CoA + NAD+ <=> Acetyl-CoA + CO2 + NADH + H+ (R00209, EC 1.2.1.104). Catalysed by pyruvate dehydrogenase E1 component: A359_05640; dihydrolipoyl dehydrogenase: A359_05660; pyruvate dehydrogenase E2 component (dihydrolipoyllysine-residue acetyltransferase): A359_05650.
  3-Methyl-2-oxobutanoic acid => 2-Methylpropanoyl-CoA. 3-Methyl-2-oxobutanoic acid + CoA + NAD+ <=> 2-Methylpropanoyl-CoA + CO2 + NADH + H+ (R01210, EC 1.2.1.25). Catalysed by dihydrolipoyl dehydrogenase: A359_05660.
  (S)-3-Methyl-2-oxopentanoic acid => (S)-2-Methylbutanoyl-CoA. (S)-3-Methyl-2-oxopentanoic acid + CoA + NAD+ <=> (S)-2-Methylbutanoyl-CoA + CO2 + NADH + H+ (R03171, EC 1.2.1.25). Catalysed by dihydrolipoyl dehydrogenase: A359_05660.
  4-Methyl-2-oxopentanoate => 3-Methylbutanoyl-CoA. 4-Methyl-2-oxopentanoate + CoA + NAD+ <=> 3-Methylbutanoyl-CoA + CO2 + NADH + H+ (R01651, EC 1.2.1.25). Catalysed by dihydrolipoyl dehydrogenase: A359_05660.

This pathway is 2-Oxocarboxylic acid metabolism - Secondary endosymbiont of Ctenarytaina eucalypti.
KEGG pathway sect01210
Class: Pathway map

[Modules complete in this genome]
  Pyruvate oxidation, pyruvate => acetyl-CoA (M00307)
